Purine metabolism in an organism or community that the file does not name (part 4 of 18)
Subsystem of irreversible_cochliobolus_maize_leaf_community (niazchebuet/mazie_CH), a genome-scale metabolic model of an organism or community that the file does not name. It holds 378 reactions and 425 genes.
The model file names no subsystems; reactions are grouped by the subsystem or pathway that their identifiers have in BiGG, VMH, KEGG or MetaCyc, so a group may be only a fragment of its pathway.

reaction | equation | compartment | EC | gene rule | PMID
R00086[r]: ATP phosphohydrolase | ATP [endoplasmic reticulum] + H+ [endoplasmic reticulum] + H2O [endoplasmic reticulum] → H+ [cytosol] + ADP [endoplasmic reticulum] + Orthophosphate [endoplasmic reticulum] | several | - | GRMZM2G027860 or GRMZM2G135236 or GRMZM2G027860 or GRMZM2G177107 or GRMZM2G027860 or GRMZM2G037335 or GRMZM2G027860 or GRMZM2G006894 or GRMZM2G027860 or GRMZM2G019404 or GRMZM2G027860 or GRMZM2G035520 or GRMZM2G027860 or GRMZM2G104325 or GRMZM2G027860 or GRMZM2G329636 or GRMZM2G027860 or GRMZM2G017305 or GRMZM2G027860 or AC220999.3_FG006 or GRMZM2G135236 or GRMZM2G177107 or GRMZM2G135236 or GRMZM2G037335 or GRMZM2G135236 or GRMZM2G006894 or GRMZM2G135236 or GRMZM2G019404 or GRMZM2G135236 or GRMZM2G035520 or GRMZM2G135236 or GRMZM2G104325 or GRMZM2G135236 or GRMZM2G329636 or GRMZM2G135236 or GRMZM2G017305 or GRMZM2G135236 or AC220999.3_FG006 or GRMZM2G177107 or GRMZM2G037335 or GRMZM2G177107 or GRMZM2G006894 or GRMZM2G177107 or GRMZM2G019404 or GRMZM2G177107 or GRMZM2G035520 or GRMZM2G177107 or GRMZM2G104325 or GRMZM2G177107 or GRMZM2G329636 or GRMZM2G177107 or GRMZM2G017305 or GRMZM2G177107 or AC220999.3_FG006 or GRMZM2G037335 or GRMZM2G006894 or GRMZM2G037335 or GRMZM2G019404 or GRMZM2G037335 or GRMZM2G035520 or GRMZM2G037335 or GRMZM2G104325 or GRMZM2G037335 or GRMZM2G329636 or GRMZM2G037335 or GRMZM2G017305 or GRMZM2G037335 or AC220999.3_FG006 or GRMZM2G006894 or GRMZM2G019404 or GRMZM2G006894 or GRMZM2G035520 or GRMZM2G006894 or GRMZM2G104325 or GRMZM2G006894 or GRMZM2G329636 or GRMZM2G006894 or GRMZM2G017305 or GRMZM2G006894 or AC220999.3_FG006 or GRMZM2G019404 or GRMZM2G035520 or GRMZM2G019404 or GRMZM2G104325 or GRMZM2G019404 or GRMZM2G329636 or GRMZM2G019404 or GRMZM2G017305 or GRMZM2G019404 or AC220999.3_FG006 or GRMZM2G035520 or GRMZM2G104325 or GRMZM2G035520 or GRMZM2G329636 or GRMZM2G035520 or GRMZM2G017305 or GRMZM2G035520 or AC220999.3_FG006 or GRMZM2G104325 or GRMZM2G329636 or GRMZM2G104325 or GRMZM2G017305 or GRMZM2G104325 or AC220999.3_FG006 or GRMZM2G329636 or GRMZM2G017305 or GRMZM2G329636 or AC220999.3_FG006 or GRMZM2G017305 or AC220999.3_FG006 or GRMZM2G145599 or GRMZM2G116858 or GRMZM2G073401 or GRMZM2G035063 or GRMZM2G073401 or GRMZM2G410812 or GRMZM2G035063 or GRMZM2G410812 or GRMZM2G027995 or (GRMZM2G038126 and GRMZM2G090904) or GRMZM5G836471 or GRMZM2G008622 or GRMZM2G006894 or GRMZM2G085236 or GRMZM2G148492 or GRMZM2G413774 or GRMZM2G149994 or GRMZM2G111462 or GRMZM2G125424 or GRMZM2G123922 or GRMZM2G455476 or GRMZM2G319138 or GRMZM5G845163 or GRMZM2G333183 or GRMZM2G165757 or GRMZM2G357034 or cip1 or GRMZM5G825266 or GRMZM2G081541 or GRMZM2G014282 or GRMZM2G012465 or GRMZM2G063060 or GRMZM2G361256 or GRMZM5G891159 or GRMZM2G131785 or GRMZM2G006178 or GRMZM2G162968 or GRMZM2G320206 or GRMZM2G131309 or GRMZM2G074037 or GRMZM2G076526 or GRMZM2G366146 or GRMZM2G036826 or GRMZM2G166889 or GRMZM2G113203 or GRMZM2G475360 or mrpa3 or GRMZM2G081573 or GRMZM5G874756 or GRMZM2G111511 or GRMZM2G143756 or GRMZM2G014089 or GRMZM2G004040 or GRMZM2G361066 or GRMZM2G400533 or GRMZM5G892675 or GRMZM2G096764 or GRMZM2G060045 or GRMZM2G474658 or GRMZM2G163658 or GRMZM2G157564 or GRMZM2G060824 or GRMZM2G451483 or GRMZM2G155746 or GRMZM2G082385 or GRMZM5G843537 or GRMZM2G153961 or GRMZM2G327032 or GRMZM2G142870 or GRMZM2G058491 or IDP88 or GRMZM2G119345 or GRMZM2G085111 or GRMZM2G113056 or GRMZM2G415529 or lon1 or GRMZM2G040079 or GRMZM2G096952 or GRMZM5G832772 or GRMZM2G355523 or GRMZM2G479906 or GRMZM2G334162 or GRMZM2G319125 or GRMZM5G868168 or GRMZM2G077361 or GRMZM5G817964 or mha1 or GRMZM2G018074 or hsp101 or GRMZM2G405052 or GRMZM2G036940 or AC188710.4_FGP006 or GRMZM2G032505 or GRMZM2G534116 or GRMZM2G029506 or GRMZM2G310144 or AC209050.3_FGP001 or GRMZM2G075584 or GRMZM2G126361 or GRMZM2G134749 or GRMZM2G453388 or GRMZM2G099619 or GRMZM2G013890 or GRMZM2G064603 or GRMZM2G027282 or GRMZM2G135291 or GRMZM2G072865 or GRMZM5G843192 or GRMZM2G172230 or GRMZM2G049021 or GRMZM2G060561 or GRMZM2G158136 or GRMZM2G432480 or GRMZM2G042758 or AC233949.1_FGP004 or GRMZM2G177314 or GRMZM2G072071 or GRMZM2G146034 or GRMZM2G003411 or GRMZM2G343139 or GRMZM2G046024 or GRMZM2G451792 or GRMZM2G075336 or GRMZM2G004748 or GRMZM2G163193 or GRMZM2G103186 or GRMZM2G091478 or GRMZM2G341058 or GRMZM2G031954 or GRMZM2G441722 or GRMZM2G139894 or GRMZM2G315264 or GRMZM2G421495 or GRMZM2G126453 or GRMZM2G308860 or GRMZM2G086730 or GRMZM2G066101 or GRMZM2G094490 or GRMZM2G143139 or GRMZM5G874955 or GRMZM2G463032 or GRMZM2G156069 or GRMZM2G349243 or AC233882.1_FGP003 or GRMZM5G833207 or GRMZM2G035276 or GRMZM2G025860 or GRMZM2G000614 or GRMZM2G049877 or GRMZM2G006452 or GRMZM2G432390 or GRMZM2G375807 or GRMZM2G074241 or GRMZM2G049351 or GRMZM5G874082 or GRMZM2G009464 or GRMZM2G035520 or GRMZM2G119894 or GRMZM2G118243 or GRMZM2G159307 or GRMZM2G018607 or GRMZM2G144821 or GRMZM2G052403 or GRMZM2G105570 or GRMZM2G116634 or GRMZM2G387383 or GRMZM2G157621 or GRMZM2G109527 or GRMZM2G167658 or GRMZM2G365957 or GRMZM2G001084 or GRMZM2G149567 or GRMZM2G388539 or GRMZM2G479018 or GRMZM2G177812 or GRMZM2G032218 or GRMZM2G084181 or GRMZM2G407032 or GRMZM2G329222 or GRMZM2G461593 or GRMZM5G851215 or GRMZM2G072850 or mha2 or GRMZM2G391815 or GRMZM2G135199 or GRMZM2G036765 or GRMZM2G430675 or GRMZM5G870629 or GRMZM2G142249 or GRMZM2G315375 or GRMZM2G416069 or GRMZM2G477872 or AC234203.1_FGP004 or GRMZM2G099542 or GRMZM2G143625 or GRMZM2G130121 or GRMZM2G042074 or GRMZM2G109121 or GRMZM2G320325 or GRMZM2G032936 or GRMZM2G054332 or GRMZM2G401769 or GRMZM5G813886 or GRMZM2G703490 or lpa1 or GRMZM2G008122 or GRMZM2G455557 or GRMZM2G148374 or GRMZM2G172183 or GRMZM2G068259 or GRMZM5G862663 or GRMZM2G157018 or GRMZM5G862663 or GRMZM5G825759 or GRMZM5G862663 or GRMZM2G000223 or GRMZM5G862663 or AC199911.5_FGP001 or GRMZM5G862663 or GRMZM2G398062 or GRMZM5G862663 or GRMZM2G059117 or GRMZM5G862663 or GRMZM2G078468 or GRMZM5G862663 or GRMZM2G326945 or GRMZM5G862663 or GRMZM2G008232 or GRMZM5G862663 or GRMZM2G158131 or GRMZM5G862663 or GRMZM2G158766 or GRMZM5G862663 or GRMZM2G063271 or GRMZM5G862663 or GRMZM2G319074 or GRMZM5G862663 or atpI or GRMZM5G862663 or atpB or GRMZM5G862663 or atp4 or GRMZM5G862663 or GRMZM2G036685 or GRMZM5G862663 or GRMZM2G079777 or GRMZM5G862663 or GRMZM2G305757 or GRMZM5G862663 or GRMZM2G359735 or GRMZM5G862663 or vpp1 or GRMZM5G862663 or GRMZM2G066111 or GRMZM5G862663 or atpH or GRMZM5G862663 or GRMZM2G109418 or GRMZM5G862663 or GRMZM2G470035 or GRMZM5G862663 or GRMZM2G094497 or GRMZM5G862663 or sal1 or GRMZM5G862663 or GRMZM2G080423 or GRMZM5G862663 or GRMZM2G321725 or GRMZM5G862663 or GRMZM2G048375 or GRMZM5G862663 or GRMZM2G391833 or GRMZM5G862663 or GRMZM2G021331 or GRMZM5G862663 or GRMZM2G150367 or GRMZM5G862663 or GRMZM2G372709 or GRMZM5G862663 or AC194341.4_FGP002 or GRMZM5G862663 or GRMZM2G157758 or GRMZM5G862663 or GRMZM5G867882 or GRMZM5G862663 or GRMZM2G030167 or GRMZM5G862663 or GRMZM2G070807 or GRMZM5G862663 or GRMZM5G898887 or GRMZM5G862663 or GRMZM2G354621 or GRMZM5G862663 or GRMZM2G354615 or GRMZM5G862663 or GRMZM2G138220 or GRMZM5G862663 or GRMZM2G048907 or GRMZM5G862663 or GRMZM2G019999 or GRMZM5G862663 or GRMZM5G893252 or GRMZM5G862663 or atp6 or GRMZM5G862663 or GRMZM2G332102 or GRMZM5G862663 or GRMZM2G701024 or GRMZM5G862663 or GRMZM2G181151 or GRMZM5G862663 or GRMZM2G701207 or GRMZM5G862663 or GRMZM2G062854 or GRMZM5G862663 or GRMZM2G401040 or GRMZM5G862663 or GRMZM2G128877 or GRMZM5G862663 or GRMZM2G391831 or GRMZM5G862663 or GRMZM2G364172 or GRMZM5G862663 or GRMZM2G118558 or GRMZM5G862663 or GRMZM2G156068 or GRMZM5G862663 or GRMZM2G042380 or GRMZM5G862663 or GRMZM2G025171 or GRMZM5G862663 or GRMZM2G114052 or GRMZM5G862663 or GRMZM2G421857 or GRMZM5G862663 or GRMZM2G470307 or GRMZM5G862663 or GRMZM2G078839 or GRMZM5G862663 or GRMZM2G028774 or GRMZM5G862663 or GRMZM2G016068 or GRMZM5G862663 or GRMZM2G069229 or GRMZM5G862663 or GRMZM2G041275 or GRMZM5G862663 or GRMZM2G070360 or GRMZM5G862663 or GRMZM2G052088 or GRMZM5G862663 or GRMZM2G042078 or GRMZM5G862663 or GRMZM2G143234 or GRMZM5G862663 or GRMZM2G143128 or GRMZM5G862663 or GRMZM2G011980 or GRMZM5G862663 or GRMZM2G449987 or GRMZM5G862663 or GRMZM2G021635 or GRMZM5G862663 or GRMZM2G154344 or GRMZM5G862663 or GRMZM2G100872 or GRMZM5G862663 or GRMZM2G015844 or GRMZM5G862663 or GRMZM2G171628 or GRMZM5G862663 or GRMZM2G336839 or GRMZM5G862663 or GRMZM2G429727 or GRMZM5G862663 or GRMZM2G163233 or GRMZM5G862663 or GRMZM2G146292 or GRMZM5G862663 or GRMZM2G331417 or GRMZM5G862663 or GRMZM2G367206 or GRMZM5G862663 or GRMZM2G319022 or GRMZM5G862663 or GRMZM2G069458 or GRMZM5G862663 or GRMZM2G009638 or GRMZM5G862663 or GRMZM2G086869 or GRMZM5G862663 or GRMZM2G045550 or GRMZM5G862663 or GRMZM2G041456 or GRMZM5G862663 or GRMZM2G475897 or GRMZM5G862663 or ndhK or GRMZM5G862663 or GRMZM2G448389 or GRMZM5G862663 or GRMZM2G093855 or GRMZM5G862663 or GRMZM2G131575 or GRMZM2G157018 or GRMZM5G825759 or GRMZM2G157018 or GRMZM2G000223 or GRMZM2G157018 or AC199911.5_FGP001 or GRMZM2G157018 or GRMZM2G398062 or GRMZM2G157018 or GRMZM2G059117 or GRMZM2G157018 or GRMZM2G078468 or GRMZM2G157018 or GRMZM2G326945 or GRMZM2G157018 or GRMZM2G008232 or GRMZM2G157018 or GRMZM2G158131 or GRMZM2G157018 or GRMZM2G158766 or GRMZM2G157018 or GRMZM2G063271 or GRMZM2G157018 or GRMZM2G319074 or GRMZM2G157018 or atpI or GRMZM2G157018 or atpB or GRMZM2G157018 or atp4 or GRMZM2G157018 or GRMZM2G036685 or GRMZM2G157018 or GRMZM2G079777 or GRMZM2G157018 or GRMZM2G305757 or GRMZM2G157018 or GRMZM2G359735 or GRMZM2G157018 or vpp1 or GRMZM2G157018 or GRMZM2G066111 or GRMZM2G157018 or atpH or GRMZM2G157018 or GRMZM2G109418 or GRMZM2G157018 or GRMZM2G470035 or GRMZM2G157018 or GRMZM2G094497 or GRMZM2G157018 or sal1 or GRMZM2G157018 or GRMZM2G080423 or GRMZM2G157018 or GRMZM2G321725 or GRMZM2G157018 or GRMZM2G048375 or GRMZM2G157018 or GRMZM2G391833 or GRMZM2G157018 or GRMZM2G021331 or GRMZM2G157018 or GRMZM2G150367 or GRMZM2G157018 or GRMZM2G372709 or GRMZM2G157018 or AC194341.4_FGP002 or GRMZM2G157018 or GRMZM2G157758 or GRMZM2G157018 or GRMZM5G867882 or GRMZM2G157018 or GRMZM2G030167 or GRMZM2G157018 or GRMZM2G070807 or GRMZM2G157018 or GRMZM5G898887 or GRMZM2G157018 or GRMZM2G354621 or GRMZM2G157018 or GRMZM2G354615 or GRMZM2G157018 or GRMZM2G138220 or GRMZM2G157018 or GRMZM2G048907 or GRMZM2G157018 or GRMZM2G019999 or GRMZM2G157018 or GRMZM5G893252 or GRMZM2G157018 or atp6 or GRMZM2G157018 or GRMZM2G332102 or GRMZM2G157018 or GRMZM2G701024 or GRMZM2G157018 or GRMZM2G181151 or GRMZM2G157018 or GRMZM2G701207 or GRMZM2G157018 or GRMZM2G062854 or GRMZM2G157018 or GRMZM2G401040 or GRMZM2G157018 or GRMZM2G128877 or GRMZM2G157018 or GRMZM2G391831 or GRMZM2G157018 or GRMZM2G364172 or GRMZM2G157018 or GRMZM2G118558 or GRMZM2G157018 or GRMZM2G156068 or GRMZM2G157018 or GRMZM2G042380 or GRMZM2G157018 or GRMZM2G025171 or GRMZM2G157018 or GRMZM2G114052 or GRMZM2G157018 or GRMZM2G421857 or GRMZM2G157018 or GRMZM2G470307 or GRMZM2G157018 or GRMZM2G078839 or GRMZM2G157018 or GRMZM2G028774 or GRMZM2G157018 or GRMZM2G016068 or GRMZM2G157018 or GRMZM2G069229 or GRMZM2G157018 or GRMZM2G041275 or GRMZM2G157018 or GRMZM2G070360 or GRMZM2G157018 or GRMZM2G052088 or GRMZM2G157018 or GRMZM2G042078 or GRMZM2G157018 or GRMZM2G143234 or GRMZM2G157018 or GRMZM2G143128 or GRMZM2G157018 or GRMZM2G011980 or GRMZM2G157018 or GRMZM2G449987 or GRMZM2G157018 or GRMZM2G021635 or GRMZM2G157018 or GRMZM2G154344 or GRMZM2G157018 or GRMZM2G100872 or GRMZM2G157018 or GRMZM2G015844 or GRMZM2G157018 or GRMZM2G171628 or GRMZM2G157018 or GRMZM2G336839 or GRMZM2G157018 or GRMZM2G429727 or GRMZM2G157018 or GRMZM2G163233 or GRMZM2G157018 or GRMZM2G146292 or GRMZM2G157018 or GRMZM2G331417 or GRMZM2G157018 or GRMZM2G367206 or GRMZM2G157018 or GRMZM2G319022 or GRMZM2G157018 or GRMZM2G069458 or GRMZM2G157018 or GRMZM2G009638 or GRMZM2G157018 or GRMZM2G086869 or GRMZM2G157018 or GRMZM2G045550 or GRMZM2G157018 or GRMZM2G041456 or GRMZM2G157018 or GRMZM2G475897 or GRMZM2G157018 or ndhK or GRMZM2G157018 or GRMZM2G448389 or GRMZM2G157018 or GRMZM2G093855 or GRMZM2G157018 or GRMZM2G131575 or GRMZM5G825759 or GRMZM2G000223 or GRMZM5G825759 or AC199911.5_FGP001 or GRMZM5G825759 or GRMZM2G398062 or GRMZM5G825759 or GRMZM2G059117 or GRMZM5G825759 or GRMZM2G078468 or GRMZM5G825759 or GRMZM2G326945 or GRMZM5G825759 or GRMZM2G008232 or GRMZM5G825759 or GRMZM2G158131 or GRMZM5G825759 or GRMZM2G158766 or GRMZM5G825759 or GRMZM2G063271 or GRMZM5G825759 or GRMZM2G319074 or GRMZM5G825759 or atpI or GRMZM5G825759 or atpB or GRMZM5G825759 or atp4 or GRMZM5G825759 or GRMZM2G036685 or GRMZM5G825759 or GRMZM2G079777 or GRMZM5G825759 or GRMZM2G305757 or GRMZM5G825759 or GRMZM2G359735 or GRMZM5G825759 or vpp1 or GRMZM5G825759 or GRMZM2G066111 or GRMZM5G825759 or atpH or GRMZM5G825759 or GRMZM2G109418 or GRMZM5G825759 or GRMZM2G470035 or GRMZM5G825759 or GRMZM2G094497 or GRMZM5G825759 or sal1 or GRMZM5G825759 or GRMZM2G080423 or GRMZM5G825759 or GRMZM2G321725 or GRMZM5G825759 or GRMZM2G048375 or GRMZM5G825759 or GRMZM2G391833 or GRMZM5G825759 or GRMZM2G021331 or GRMZM5G825759 or GRMZM2G150367 or GRMZM5G825759 or GRMZM2G372709 or GRMZM5G825759 or AC194341.4_FGP002 or GRMZM5G825759 or GRMZM2G157758 or GRMZM5G825759 or GRMZM5G867882 or GRMZM5G825759 or GRMZM2G030167 or GRMZM5G825759 or GRMZM2G070807 or GRMZM5G825759 or GRMZM5G898887 or GRMZM5G825759 or GRMZM2G354621 or GRMZM5G825759 or GRMZM2G354615 or GRMZM5G825759 or GRMZM2G138220 or GRMZM5G825759 or GRMZM2G048907 or GRMZM5G825759 or GRMZM2G019999 or GRMZM5G825759 or GRMZM5G893252 or GRMZM5G825759 or atp6 or GRMZM5G825759 or GRMZM2G332102 or GRMZM5G825759 or GRMZM2G701024 or GRMZM5G825759 or GRMZM2G181151 or GRMZM5G825759 or GRMZM2G701207 or GRMZM5G825759 or GRMZM2G062854 or GRMZM5G825759 or GRMZM2G401040 or GRMZM5G825759 or GRMZM2G128877 or GRMZM5G825759 or GRMZM2G391831 or GRMZM5G825759 or GRMZM2G364172 or GRMZM5G825759 or GRMZM2G118558 or GRMZM5G825759 or GRMZM2G156068 or GRMZM5G825759 or GRMZM2G042380 or GRMZM5G825759 or GRMZM2G025171 or GRMZM5G825759 or GRMZM2G114052 or GRMZM5G825759 or GRMZM2G421857 or GRMZM5G825759 or GRMZM2G470307 or GRMZM5G825759 or GRMZM2G078839 or GRMZM5G825759 or GRMZM2G028774 or GRMZM5G825759 or GRMZM2G016068 or GRMZM5G825759 or GRMZM2G069229 or GRMZM5G825759 or GRMZM2G041275 or GRMZM5G825759 or GRMZM2G070360 or GRMZM5G825759 or GRMZM2G052088 or GRMZM5G825759 or GRMZM2G042078 or GRMZM5G825759 or GRMZM2G143234 or GRMZM5G825759 or GRMZM2G143128 or GRMZM5G825759 or GRMZM2G011980 or GRMZM5G825759 or GRMZM2G449987 or GRMZM5G825759 or GRMZM2G021635 or GRMZM5G825759 or GRMZM2G154344 or GRMZM5G825759 or GRMZM2G100872 or GRMZM5G825759 or GRMZM2G015844 or GRMZM5G825759 or GRMZM2G171628 or GRMZM5G825759 or GRMZM2G336839 or GRMZM5G825759 or GRMZM2G429727 or GRMZM5G825759 or GRMZM2G163233 or GRMZM5G825759 or GRMZM2G146292 or GRMZM5G825759 or GRMZM2G331417 or GRMZM5G825759 or GRMZM2G367206 or GRMZM5G825759 or GRMZM2G319022 or GRMZM5G825759 or GRMZM2G069458 or GRMZM5G825759 or GRMZM2G009638 or GRMZM5G825759 or GRMZM2G086869 or GRMZM5G825759 or GRMZM2G045550 or GRMZM5G825759 or GRMZM2G041456 or GRMZM5G825759 or GRMZM2G475897 or GRMZM5G825759 or ndhK or GRMZM5G825759 or GRMZM2G448389 or GRMZM5G825759 or GRMZM2G093855 or GRMZM5G825759 or GRMZM2G131575 or GRMZM2G000223 or AC199911.5_FGP001 or GRMZM2G000223 or GRMZM2G398062 or GRMZM2G000223 or GRMZM2G059117 or GRMZM2G000223 or GRMZM2G078468 or GRMZM2G000223 or GRMZM2G326945 or GRMZM2G000223 or GRMZM2G008232 or GRMZM2G000223 or GRMZM2G158131 or GRMZM2G000223 or GRMZM2G158766 or GRMZM2G000223 or GRMZM2G063271 or GRMZM2G000223 or GRMZM2G319074 or GRMZM2G000223 or atpI or GRMZM2G000223 or atpB or GRMZM2G000223 or atp4 or GRMZM2G000223 or GRMZM2G036685 or GRMZM2G000223 or GRMZM2G079777 or GRMZM2G000223 or GRMZM2G305757 or GRMZM2G000223 or GRMZM2G359735 or GRMZM2G000223 or vpp1 or GRMZM2G000223 or GRMZM2G066111 or GRMZM2G000223 or atpH or GRMZM2G000223 or GRMZM2G109418 or GRMZM2G000223 or GRMZM2G470035 or GRMZM2G000223 or GRMZM2G094497 or GRMZM2G000223 or sal1 or GRMZM2G000223 or GRMZM2G080423 or GRMZM2G000223 or GRMZM2G321725 or GRMZM2G000223 or GRMZM2G048375 or GRMZM2G000223 or GRMZM2G391833 or GRMZM2G000223 or GRMZM2G021331 or GRMZM2G000223 or GRMZM2G150367 or GRMZM2G000223 or GRMZM2G372709 or GRMZM2G000223 or AC194341.4_FGP002 or GRMZM2G000223 or GRMZM2G157758 or GRMZM2G000223 or GRMZM5G867882 or GRMZM2G000223 or GRMZM2G030167 or GRMZM2G000223 or GRMZM2G070807 or GRMZM2G000223 or GRMZM5G898887 or GRMZM2G000223 or GRMZM2G354621 or GRMZM2G000223 or GRMZM2G354615 or GRMZM2G000223 or GRMZM2G138220 or GRMZM2G000223 or GRMZM2G048907 or GRMZM2G000223 or GRMZM2G019999 or GRMZM2G000223 or GRMZM5G893252 or GRMZM2G000223 or atp6 or GRMZM2G000223 or GRMZM2G332102 or GRMZM2G000223 or GRMZM2G701024 or GRMZM2G000223 or GRMZM2G181151 or GRMZM2G000223 or GRMZM2G701207 or GRMZM2G000223 or GRMZM2G062854 or GRMZM2G000223 or GRMZM2G401040 or GRMZM2G000223 or GRMZM2G128877 or GRMZM2G000223 or GRMZM2G391831 or GRMZM2G000223 or GRMZM2G364172 or GRMZM2G000223 or GRMZM2G118558 or GRMZM2G000223 or GRMZM2G156068 or GRMZM2G000223 or GRMZM2G042380 or GRMZM2G000223 or GRMZM2G025171 or GRMZM2G000223 or GRMZM2G114052 or GRMZM2G000223 or GRMZM2G421857 or GRMZM2G000223 or GRMZM2G470307 or GRMZM2G000223 or GRMZM2G078839 or GRMZM2G000223 or GRMZM2G028774 or GRMZM2G000223 or GRMZM2G016068 or GRMZM2G000223 or GRMZM2G069229 or GRMZM2G000223 or GRMZM2G041275 or GRMZM2G000223 or GRMZM2G070360 or GRMZM2G000223 or GRMZM2G052088 or GRMZM2G000223 or GRMZM2G042078 or GRMZM2G000223 or GRMZM2G143234 or GRMZM2G000223 or GRMZM2G143128 or GRMZM2G000223 or GRMZM2G011980 or GRMZM2G000223 or GRMZM2G449987 or GRMZM2G000223 or GRMZM2G021635 or GRMZM2G000223 or GRMZM2G154344 or GRMZM2G000223 or GRMZM2G100872 or GRMZM2G000223 or GRMZM2G015844 or GRMZM2G000223 or GRMZM2G171628 or GRMZM2G000223 or GRMZM2G336839 or GRMZM2G000223 or GRMZM2G429727 or GRMZM2G000223 or GRMZM2G163233 or GRMZM2G000223 or GRMZM2G146292 or GRMZM2G000223 or GRMZM2G331417 or GRMZM2G000223 or GRMZM2G367206 or GRMZM2G000223 or GRMZM2G319022 or GRMZM2G000223 or GRMZM2G069458 or GRMZM2G000223 or GRMZM2G009638 or GRMZM2G000223 or GRMZM2G086869 or GRMZM2G000223 or GRMZM2G045550 or GRMZM2G000223 or GRMZM2G041456 or GRMZM2G000223 or GRMZM2G475897 or GRMZM2G000223 or ndhK or GRMZM2G000223 or GRMZM2G448389 or GRMZM2G000223 or GRMZM2G093855 or GRMZM2G000223 or GRMZM2G131575 or AC199911.5_FGP001 or GRMZM2G398062 or AC199911.5_FGP001 or GRMZM2G059117 or AC199911.5_FGP001 or GRMZM2G078468 or AC199911.5_FGP001 or GRMZM2G326945 or AC199911.5_FGP001 or GRMZM2G008232 or AC199911.5_FGP001 or GRMZM2G158131 or AC199911.5_FGP001 or GRMZM2G158766 or AC199911.5_FGP001 or GRMZM2G063271 or AC199911.5_FGP001 or GRMZM2G319074 or AC199911.5_FGP001 or atpI or AC199911.5_FGP001 or atpB or AC199911.5_FGP001 or atp4 or AC199911.5_FGP001 or GRMZM2G036685 or AC199911.5_FGP001 or GRMZM2G079777 or AC199911.5_FGP001 or GRMZM2G305757 or AC199911.5_FGP001 or GRMZM2G359735 or AC199911.5_FGP001 or vpp1 or AC199911.5_FGP001 or GRMZM2G066111 or AC199911.5_FGP001 or atpH or AC199911.5_FGP001 or GRMZM2G109418 or AC199911.5_FGP001 or GRMZM2G470035 or AC199911.5_FGP001 or GRMZM2G094497 or AC199911.5_FGP001 or sal1 or AC199911.5_FGP001 or GRMZM2G080423 or AC199911.5_FGP001 or GRMZM2G321725 or AC199911.5_FGP001 or GRMZM2G048375 or AC199911.5_FGP001 or GRMZM2G391833 or AC199911.5_FGP001 or GRMZM2G021331 or AC199911.5_FGP001 or GRMZM2G150367 or AC199911.5_FGP001 or GRMZM2G372709 or AC199911.5_FGP001 or AC194341.4_FGP002 or AC199911.5_FGP001 or GRMZM2G157758 or AC199911.5_FGP001 or GRMZM5G867882 or AC199911.5_FGP001 or GRMZM2G030167 or AC199911.5_FGP001 or GRMZM2G070807 or AC199911.5_FGP001 or GRMZM5G898887 or AC199911.5_FGP001 or GRMZM2G354621 or AC199911.5_FGP001 or GRMZM2G354615 or AC199911.5_FGP001 or GRMZM2G138220 or AC199911.5_FGP001 or GRMZM2G048907 or AC199911.5_FGP001 or GRMZM2G019999 or AC199911.5_FGP001 or GRMZM5G893252 or AC199911.5_FGP001 or atp6 or AC199911.5_FGP001 or GRMZM2G332102 or AC199911.5_FGP001 or GRMZM2G701024 or AC199911.5_FGP001 or GRMZM2G181151 or AC199911.5_FGP001 or GRMZM2G701207 or AC199911.5_FGP001 or GRMZM2G062854 or AC199911.5_FGP001 or GRMZM2G401040 or AC199911.5_FGP001 or GRMZM2G128877 or AC199911.5_FGP001 or GRMZM2G391831 or AC199911.5_FGP001 or GRMZM2G364172 or AC199911.5_FGP001 or GRMZM2G118558 or AC199911.5_FGP001 or GRMZM2G156068 or AC199911.5_FGP001 or GRMZM2G042380 or AC199911.5_FGP001 or GRMZM2G025171 or AC199911.5_FGP001 or GRMZM2G114052 or AC199911.5_FGP001 or GRMZM2G421857 or AC199911.5_FGP001 or GRMZM2G470307 or AC199911.5_FGP001 or GRMZM2G078839 or AC199911.5_FGP001 or GRMZM2G028774 or AC199911.5_FGP001 or GRMZM2G016068 or AC199911.5_FGP001 or GRMZM2G069229 or AC199911.5_FGP001 or GRMZM2G041275 or AC199911.5_FGP001 or GRMZM2G070360 or AC199911.5_FGP001 or GRMZM2G052088 or AC199911.5_FGP001 or GRMZM2G042078 or AC199911.5_FGP001 or GRMZM2G143234 or AC199911.5_FGP001 or GRMZM2G143128 or AC199911.5_FGP001 or GRMZM2G011980 or AC199911.5_FGP001 or GRMZM2G449987 or AC199911.5_FGP001 or GRMZM2G021635 or AC199911.5_FGP001 or GRMZM2G154344 or AC199911.5_FGP001 or GRMZM2G100872 or AC199911.5_FGP001 or GRMZM2G015844 or AC199911.5_FGP001 or GRMZM2G171628 or AC199911.5_FGP001 or GRMZM2G336839 or AC199911.5_FGP001 or GRMZM2G429727 or AC199911.5_FGP001 or GRMZM2G163233 or AC199911.5_FGP001 or GRMZM2G146292 or AC199911.5_FGP001 or GRMZM2G331417 or AC199911.5_FGP001 or GRMZM2G367206 or AC199911.5_FGP001 or GRMZM2G319022 or AC199911.5_FGP001 or GRMZM2G069458 or AC199911.5_FGP001 or GRMZM2G009638 or AC199911.5_FGP001 or GRMZM2G086869 or AC199911.5_FGP001 or GRMZM2G045550 or AC199911.5_FGP001 or GRMZM2G041456 or AC199911.5_FGP001 or GRMZM2G475897 or AC199911.5_FGP001 or ndhK or AC199911.5_FGP001 or GRMZM2G448389 or AC199911.5_FGP001 or GRMZM2G093855 or AC199911.5_FGP001 or GRMZM2G131575 or GRMZM2G398062 or GRMZM2G059117 or GRMZM2G398062 or GRMZM2G078468 or GRMZM2G398062 or GRMZM2G326945 or GRMZM2G398062 or GRMZM2G008232 or GRMZM2G398062 or GRMZM2G158131 or GRMZM2G398062 or GRMZM2G158766 or GRMZM2G398062 or GRMZM2G063271 or GRMZM2G398062 or GRMZM2G319074 or GRMZM2G398062 or atpI or GRMZM2G398062 or atpB or GRMZM2G398062 or atp4 or GRMZM2G398062 or GRMZM2G036685 or GRMZM2G398062 or GRMZM2G079777 or GRMZM2G398062 or GRMZM2G305757 or GRMZM2G398062 or GRMZM2G359735 or GRMZM2G398062 or vpp1 or GRMZM2G398062 or GRMZM2G066111 or GRMZM2G398062 or atpH or GRMZM2G398062 or GRMZM2G109418 or GRMZM2G398062 or GRMZM2G470035 or GRMZM2G398062 or GRMZM2G094497 or GRMZM2G398062 or sal1 or GRMZM2G398062 or GRMZM2G080423 or GRMZM2G398062 or GRMZM2G321725 or GRMZM2G398062 or GRMZM2G048375 or GRMZM2G398062 or GRMZM2G391833 or GRMZM2G398062 or GRMZM2G021331 or GRMZM2G398062 or GRMZM2G150367 or GRMZM2G398062 or GRMZM2G372709 or GRMZM2G398062 or AC194341.4_FGP002 or GRMZM2G398062 or GRMZM2G157758 or GRMZM2G398062 or GRMZM5G867882 or GRMZM2G398062 or GRMZM2G030167 or GRMZM2G398062 or GRMZM2G070807 or GRMZM2G398062 or GRMZM5G898887 or GRMZM2G398062 or GRMZM2G354621 or GRMZM2G398062 or GRMZM2G354615 or GRMZM2G398062 or GRMZM2G138220 or GRMZM2G398062 or GRMZM2G048907 or GRMZM2G398062 or GRMZM2G019999 or GRMZM2G398062 or GRMZM5G893252 or GRMZM2G398062 or atp6 or GRMZM2G398062 or GRMZM2G332102 or GRMZM2G398062 or GRMZM2G701024 or GRMZM2G398062 or GRMZM2G181151 or GRMZM2G398062 or GRMZM2G701207 or GRMZM2G398062 or GRMZM2G062854 or GRMZM2G398062 or GRMZM2G401040 or GRMZM2G398062 or GRMZM2G128877 or GRMZM2G398062 or GRMZM2G391831 or GRMZM2G398062 or GRMZM2G364172 or GRMZM2G398062 or GRMZM2G118558 or GRMZM2G398062 or GRMZM2G156068 or GRMZM2G398062 or GRMZM2G042380 or GRMZM2G398062 or GRMZM2G025171 or GRMZM2G398062 or GRMZM2G114052 or GRMZM2G398062 or GRMZM2G421857 or GRMZM2G398062 or GRMZM2G470307 or GRMZM2G398062 or GRMZM2G078839 or GRMZM2G398062 or GRMZM2G028774 or GRMZM2G398062 or GRMZM2G016068 or GRMZM2G398062 or GRMZM2G069229 or GRMZM2G398062 or GRMZM2G041275 or GRMZM2G398062 or GRMZM2G070360 or GRMZM2G398062 or GRMZM2G052088 or GRMZM2G398062 or GRMZM2G042078 or GRMZM2G398062 or GRMZM2G143234 or GRMZM2G398062 or GRMZM2G143128 or GRMZM2G398062 or GRMZM2G011980 or GRMZM2G398062 or GRMZM2G449987 or GRMZM2G398062 or GRMZM2G021635 or GRMZM2G398062 or GRMZM2G154344 or GRMZM2G398062 or GRMZM2G100872 or GRMZM2G398062 or GRMZM2G015844 or GRMZM2G398062 or GRMZM2G171628 or GRMZM2G398062 or GRMZM2G336839 or GRMZM2G398062 or GRMZM2G429727 or GRMZM2G398062 or GRMZM2G163233 or GRMZM2G398062 or GRMZM2G146292 or GRMZM2G398062 or GRMZM2G331417 or GRMZM2G398062 or GRMZM2G367206 or GRMZM2G398062 or GRMZM2G319022 or GRMZM2G398062 or GRMZM2G069458 or GRMZM2G398062 or GRMZM2G009638 or GRMZM2G398062 or GRMZM2G086869 or GRMZM2G398062 or GRMZM2G045550 or GRMZM2G398062 or GRMZM2G041456 or GRMZM2G398062 or GRMZM2G475897 or GRMZM2G398062 or ndhK or GRMZM2G398062 or GRMZM2G448389 or GRMZM2G398062 or GRMZM2G093855 or GRMZM2G398062 or GRMZM2G131575 or GRMZM2G059117 or GRMZM2G078468 or GRMZM2G059117 or GRMZM2G326945 or GRMZM2G059117 or GRMZM2G008232 or GRMZM2G059117 or GRMZM2G158131 or GRMZM2G059117 or GRMZM2G158766 or GRMZM2G059117 or GRMZM2G063271 or GRMZM2G059117 or GRMZM2G319074 or GRMZM2G059117 or atpI or GRMZM2G059117 or atpB or GRMZM2G059117 or atp4 or GRMZM2G059117 or GRMZM2G036685 or GRMZM2G059117 or GRMZM2G079777 or GRMZM2G059117 or GRMZM2G305757 or GRMZM2G059117 or GRMZM2G359735 or GRMZM2G059117 or vpp1 or GRMZM2G059117 or GRMZM2G066111 or GRMZM2G059117 or atpH or GRMZM2G059117 or GRMZM2G109418 or GRMZM2G059117 or GRMZM2G470035 or GRMZM2G059117 or GRMZM2G094497 or GRMZM2G059117 or sal1 or GRMZM2G059117 or GRMZM2G080423 or GRMZM2G059117 or GRMZM2G321725 or GRMZM2G059117 or GRMZM2G048375 or GRMZM2G059117 or GRMZM2G391833 or GRMZM2G059117 or GRMZM2G021331 or GRMZM2G059117 or GRMZM2G150367 or GRMZM2G059117 or GRMZM2G372709 or GRMZM2G059117 or AC194341.4_FGP002 or GRMZM2G059117 or GRMZM2G157758 or GRMZM2G059117 or GRMZM5G867882 or GRMZM2G059117 or GRMZM2G030167 or GRMZM2G059117 or GRMZM2G070807 or GRMZM2G059117 or GRMZM5G898887 or GRMZM2G059117 or GRMZM2G354621 or GRMZM2G059117 or GRMZM2G354615 or GRMZM2G059117 or GRMZM2G138220 or GRMZM2G059117 or GRMZM2G048907 or GRMZM2G059117 or GRMZM2G019999 or GRMZM2G059117 or GRMZM5G893252 or GRMZM2G059117 or atp6 or GRMZM2G059117 or GRMZM2G332102 or GRMZM2G059117 or GRMZM2G701024 or GRMZM2G059117 or GRMZM2G181151 or GRMZM2G059117 or GRMZM2G701207 or GRMZM2G059117 or GRMZM2G062854 or GRMZM2G059117 or GRMZM2G401040 or GRMZM2G059117 or GRMZM2G128877 or GRMZM2G059117 or GRMZM2G391831 or GRMZM2G059117 or GRMZM2G364172 or GRMZM2G059117 or GRMZM2G118558 or GRMZM2G059117 or GRMZM2G156068 or GRMZM2G059117 or GRMZM2G042380 or GRMZM2G059117 or GRMZM2G025171 or GRMZM2G059117 or GRMZM2G114052 or GRMZM2G059117 or GRMZM2G421857 or GRMZM2G059117 or GRMZM2G470307 or GRMZM2G059117 or GRMZM2G078839 or GRMZM2G059117 or GRMZM2G028774 or GRMZM2G059117 or GRMZM2G016068 or GRMZM2G059117 or GRMZM2G069229 or GRMZM2G059117 or GRMZM2G041275 or GRMZM2G059117 or GRMZM2G070360 or GRMZM2G059117 or GRMZM2G052088 or GRMZM2G059117 or GRMZM2G042078 or GRMZM2G059117 or GRMZM2G143234 or GRMZM2G059117 or GRMZM2G143128 or GRMZM2G059117 or GRMZM2G011980 or GRMZM2G059117 or GRMZM2G449987 or GRMZM2G059117 or GRMZM2G021635 or GRMZM2G059117 or GRMZM2G154344 or GRMZM2G059117 or GRMZM2G100872 or GRMZM2G059117 or GRMZM2G015844 or GRMZM2G059117 or GRMZM2G171628 or GRMZM2G059117 or GRMZM2G336839 or GRMZM2G059117 or GRMZM2G429727 or GRMZM2G059117 or GRMZM2G163233 or GRMZM2G059117 or GRMZM2G146292 or GRMZM2G059117 or GRMZM2G331417 or GRMZM2G059117 or GRMZM2G367206 or GRMZM2G059117 or GRMZM2G319022 or GRMZM2G059117 or GRMZM2G069458 or GRMZM2G059117 or GRMZM2G009638 or GRMZM2G059117 or GRMZM2G086869 or GRMZM2G059117 or GRMZM2G045550 or GRMZM2G059117 or GRMZM2G041456 or GRMZM2G059117 or GRMZM2G475897 or GRMZM2G059117 or ndhK or GRMZM2G059117 or GRMZM2G448389 or GRMZM2G059117 or GRMZM2G093855 or GRMZM2G059117 or GRMZM2G131575 or GRMZM2G078468 or GRMZM2G326945 or GRMZM2G078468 or GRMZM2G008232 or GRMZM2G078468 or GRMZM2G158131 or GRMZM2G078468 or GRMZM2G158766 or GRMZM2G078468 or GRMZM2G063271 or GRMZM2G078468 or GRMZM2G319074 or GRMZM2G078468 or atpI or GRMZM2G078468 or atpB or GRMZM2G078468 or atp4 or GRMZM2G078468 or GRMZM2G036685 or GRMZM2G078468 or GRMZM2G079777 or GRMZM2G078468 or GRMZM2G305757 or GRMZM2G078468 or GRMZM2G359735 or GRMZM2G078468 or vpp1 or GRMZM2G078468 or GRMZM2G066111 or GRMZM2G078468 or atpH or GRMZM2G078468 or GRMZM2G109418 or GRMZM2G078468 or GRMZM2G470035 or GRMZM2G078468 or GRMZM2G094497 or GRMZM2G078468 or sal1 or GRMZM2G078468 or GRMZM2G080423 or GRMZM2G078468 or GRMZM2G321725 or GRMZM2G078468 or GRMZM2G048375 or GRMZM2G078468 or GRMZM2G391833 or GRMZM2G078468 or GRMZM2G021331 or GRMZM2G078468 or GRMZM2G150367 or GRMZM2G078468 or GRMZM2G372709 or GRMZM2G078468 or AC194341.4_FGP002 or GRMZM2G078468 or GRMZM2G157758 or GRMZM2G078468 or GRMZM5G867882 or GRMZM2G078468 or GRMZM2G030167 or GRMZM2G078468 or GRMZM2G070807 or GRMZM2G078468 or GRMZM5G898887 or GRMZM2G078468 or GRMZM2G354621 or GRMZM2G078468 or GRMZM2G354615 or GRMZM2G078468 or GRMZM2G138220 or GRMZM2G078468 or GRMZM2G048907 or GRMZM2G078468 or GRMZM2G019999 or GRMZM2G078468 or GRMZM5G893252 or GRMZM2G078468 or atp6 or GRMZM2G078468 or GRMZM2G332102 or GRMZM2G078468 or GRMZM2G701024 or GRMZM2G078468 or GRMZM2G181151 or GRMZM2G078468 or GRMZM2G701207 or GRMZM2G078468 or GRMZM2G062854 or GRMZM2G078468 or GRMZM2G401040 or GRMZM2G078468 or GRMZM2G128877 or GRMZM2G078468 or GRMZM2G391831 or GRMZM2G078468 or GRMZM2G364172 or GRMZM2G078468 or GRMZM2G118558 or GRMZM2G078468 or GRMZM2G156068 or GRMZM2G078468 or GRMZM2G042380 or GRMZM2G078468 or GRMZM2G025171 or GRMZM2G078468 or GRMZM2G114052 or GRMZM2G078468 or GRMZM2G421857 or GRMZM2G078468 or GRMZM2G470307 or GRMZM2G078468 or GRMZM2G078839 or GRMZM2G078468 or GRMZM2G028774 or GRMZM2G078468 or GRMZM2G016068 or GRMZM2G078468 or GRMZM2G069229 or GRMZM2G078468 or GRMZM2G041275 or GRMZM2G078468 or GRMZM2G070360 or
(continued) GRMZM2G078468 or GRMZM2G052088 or GRMZM2G078468 or GRMZM2G042078 or GRMZM2G078468 or GRMZM2G143234 or GRMZM2G078468 or GRMZM2G143128 or GRMZM2G078468 or GRMZM2G011980 or GRMZM2G078468 or GRMZM2G449987 or GRMZM2G078468 or GRMZM2G021635 or GRMZM2G078468 or GRMZM2G154344 or GRMZM2G078468 or GRMZM2G100872 or GRMZM2G078468 or GRMZM2G015844 or GRMZM2G078468 or GRMZM2G171628 or GRMZM2G078468 or GRMZM2G336839 or GRMZM2G078468 or GRMZM2G429727 or GRMZM2G078468 or GRMZM2G163233 or GRMZM2G078468 or GRMZM2G146292 or GRMZM2G078468 or GRMZM2G331417 or GRMZM2G078468 or GRMZM2G367206 or GRMZM2G078468 or GRMZM2G319022 or GRMZM2G078468 or GRMZM2G069458 or GRMZM2G078468 or GRMZM2G009638 or GRMZM2G078468 or GRMZM2G086869 or GRMZM2G078468 or GRMZM2G045550 or GRMZM2G078468 or GRMZM2G041456 or GRMZM2G078468 or GRMZM2G475897 or GRMZM2G078468 or ndhK or GRMZM2G078468 or GRMZM2G448389 or GRMZM2G078468 or GRMZM2G093855 or GRMZM2G078468 or GRMZM2G131575 or GRMZM2G326945 or GRMZM2G008232 or GRMZM2G326945 or GRMZM2G158131 or GRMZM2G326945 or GRMZM2G158766 or GRMZM2G326945 or GRMZM2G063271 or GRMZM2G326945 or GRMZM2G319074 or GRMZM2G326945 or atpI or GRMZM2G326945 | -